Organism: Rattus norvegicus
Category: Metabolic

Reactions:
1. NADH + Dihydroxyacetone phosphate + Hydrogen Ion => NAD + Glycerol 3-phosphate; catalyst: Glycerol-3-phosphate dehydrogenase [NAD(+)], cytoplasmic (Gpd1l)
2. Glycerol 3-phosphate + Stearidonoyl-CoA => Coenzyme A + LPA(18:4(6Z,9Z,12Z,15Z)/0:0); catalyst: Glycerol-3-phosphate acyltransferase 2, mitochondrial (Gpat2)
3. Transport: LPA(18:4(6Z,9Z,12Z,15Z)/0:0) [Mitochondrial Outer Membrane] => LPA(18:4(6Z,9Z,12Z,15Z)/0:0) [Endoplasmic Reticulum Membrane]
4. Eicosapentaenoyl-CoA + LPA(18:4(6Z,9Z,12Z,15Z)/0:0) => Coenzyme A + PA(18:4(6Z,9Z,12Z,15Z)/20:5(5Z,8Z,11Z,14Z,17Z)); catalyst: 1-acylglycerol-3-phosphate O-acyltransferase 1
5. PA(18:4(6Z,9Z,12Z,15Z)/20:5(5Z,8Z,11Z,14Z,17Z)) + Water => DG(18:4(6Z,9Z,12Z,15Z)/20:5(5Z,8Z,11Z,14Z,17Z)/0:0) + Phosphate; catalyst: Lipin 2
6. Tetracosanoyl-CoA + DG(18:4(6Z,9Z,12Z,15Z)/20:5(5Z,8Z,11Z,14Z,17Z)/0:0) => Coenzyme A + TG(18:4(6Z,9Z,12Z,15Z)/20:5(5Z,8Z,11Z,14Z,17Z)/24:0); catalyst: Diacylglycerol O-acyltransferase (Dgat1)

Linked pathways:
Glycolysis via Dihydroxyacetone phosphate

Proteins:
Glycerol-3-phosphate dehydrogenase [NAD(+)] (Gpd1l, D3ZAP9); Glycerol-3-phosphate acyltransferase 2, mitochondrial (Gpat2, D3ZI76); 1-acylglycerol-3-phosphate O-acyltransferase 1; Lipin 2; Diacylglycerol O-acyltransferase 1 (Dgat1, Q9ERM3)

Metabolites:
Coenzyme A; DG(18:4(6Z,9Z,12Z,15Z)/20:5(5Z,8Z,11Z,14Z,17Z)/0:0); Dihydroxyacetone phosphate; Eicosapentaenoyl-CoA; Glycerol 3-phosphate; Hydrogen Ion; LPA(18:4(6Z,9Z,12Z,15Z)/0:0); NAD; NADH; PA(18:4(6Z,9Z,12Z,15Z)/20:5(5Z,8Z,11Z,14Z,17Z)); Phosphate; Stearidonoyl-CoA; TG(18:4(6Z,9Z,12Z,15Z)/20:5(5Z,8Z,11Z,14Z,17Z)/24:0); Tetracosanoyl-CoA; Water

Summary:
A triglyceride (TG, triacylglycerol, TAG, or triacylglyceride) is an ester derived from glycerol and three fatty acids. Triglycerides are the main constituents of body fat in humans and other animals, as well as vegetable fat. They are also present in the blood to enable the bidirectional transference of adipose fat and blood glucose from the liver, and are a major component of human skin oils (Wikipedia). De novo biosynthesis of triglycerides is also known as the phosphatidic acid pathway, and it is mainly associated with the liver and adipose tissue. All membrane-localized enzymes are coloured dark green in the image. First, dihydroxyacetone phosphate (or glycerone phosphate) from glycolysis is used by the cytosolic enzyme glycerol-3-phosphate dehydrogenase [NAD(+)] to synthesize sn-glycerol 3-phosphate. Second, the mitochondrial outer membrane enzyme glycerol-3-phosphate acyltransferase esterifies an acyl-group to the sn-1 position of sn-glycerol 3-phosphate to form 1-acyl-sn-glycerol 3-phosphate (lysophosphatidic acid or LPA). The next three steps are localized to the endoplasmic reticulum membrane. The enzyme 1-acyl-sn-glycerol-3-phosphate acyltransferase converts LPA into phosphatidic acid (1,2-diacyl-sn-glycerol 3-phosphate) by esterifying an acyl-group to the sn-2 position of the glycerol backbone. Next, magnesium-dependent phosphatidate phosphatase catalyzes the conversion of phosphatidic acid into diacylglycerol. Last, the enzyme diacylglycerol O-acyltransferase synthesizes triacylglycerol from diacylglycerol and a fatty acyl-CoA.

Pathway: De Novo Triacylglycerol Biosynthesis TG(18:4(6Z,9Z,12Z,15Z)/20:5(5Z,8Z,11Z,14Z,17Z)/24:0) (SMP0091409, PW092429)